# Cardiolipin Biosynthesis CL(12:0/13:0/16:0/25:0) (SMP0263936)

Organism: Mus musculus
Category: Metabolite Pathway / Metabolic

## Description
Cardiolipin (CL) is an important component of the inner mitochondrial membrane where it constitutes about 20% of the total lipid composition. It is essential for the optimal function of numerous enzymes that are involved in mitochondrial energy metabolism (Wikipedia). Cardiolipin biosynthesis occurs mainly in the mitochondria, but there also exists an alternative synthesis route for CDP-diacylglycerol that takes place in the endoplasmic reticulum. This second route may supplement this pathway. All membrane-localized enzymes are coloured dark green in the image. First, dihydroxyacetone phosphate (or glycerone phosphate) from glycolysis is used by the cytosolic enzyme glycerol-3-phosphate dehydrogenase [NAD(+)] to synthesize sn-glycerol 3-phosphate. Second, the mitochondrial outer membrane enzyme glycerol-3-phosphate acyltransferase esterifies an acyl-group to the sn-1 position of sn-glycerol 3-phosphate to form 1-acyl-sn-glycerol 3-phosphate (lysophosphatidic acid or LPA). Third, the enzyme 1-acyl-sn-glycerol-3-phosphate acyltransferase converts LPA into phosphatidic acid (PA or 1,2-diacyl-sn-glycerol 3-phosphate) by esterifying an acyl-group to the sn-2 position of the glycerol backbone. PA is then transferred to the inner mitochondrial membrane to continue cardiolipin synthesis. Fourth, magnesium-dependent phosphatidate cytidylyltransferase catalyzes the conversion of PA into CDP-diacylglycerol. Fifth, CDP-diacylglycerol--glycerol-3-phosphate 3-phosphatidyltransferase synthesizes phosphatidylglycerophosphate (PGP). Sixth, phosphatidylglycerophosphatase and protein-tyrosine phosphatase dephosphorylates PGP to form phosphatidylglycerol (PG). Last, cardiolipin synthase catalyzes the synthesis of cardiolipin by transferring a phosphatidyl group from a second CDP-diacylglycerol to PG. It requires a divalent metal cation cofactor.

## References
PMID 3027100, PMID 3755721, PMID 3015943, PMID 1721057, PMID 16682971, PMID 16141072